# Metabolic pathways - Pollicipes pollicipes (gooseneck barnacle) (part 5 of 10)
KEGG pathway ppoi01100
Organism: Pollicipes pollicipes (gooseneck barnacle) (Eukaryotes > Animals > other Arthropods > Crustaceans)
Projected from a reference pathway through KEGG orthologs, so not all of it need apply to this organism.

[Juvenile hormone biosynthesis, insects, farnesyl-PP => juvenile hormone III (module M01047, partly present)]
(3) 2-trans,6-trans-Farnesal <=> Farnesoic acid. 2-trans,6-trans-Farnesal + NAD+ + H2O <=> Farnesoic acid + NADH + H+ (R08146, EC 1.2.1.3). Catalysed by aldehyde dehydrogenase (NAD+): 119091713, 119113687, 119113735.
(4) Farnesoic acid <=> Methyl farnesoate. Farnesoic acid + S-Adenosyl-L-methionine <=> Methyl farnesoate + S-Adenosyl-L-homocysteine (R08147, EC 2.1.1.325). Catalysed by juvenile hormone-III synthase: jhamt (119093466).
(5) Methyl farnesoate <=> Juvenile hormone III. Methyl farnesoate + [Reduced NADPH---hemoprotein reductase] + Oxygen <=> Juvenile hormone III + [Oxidized NADPH---hemoprotein reductase] + H2O (R08148, EC 1.14.14.127). Catalysed by methyl farnesoate epoxidase / farnesoate epoxidase: 119089751, 119091396, 119101642, 119102852, 119104409, 119104475, 119104495, 119104602, 119104834, 119104835, 119104836, 119104837, 119104838, 119104840, 119107626, 119108650, 119109044, 119109052, 119110551, 119110590.
(6) From the product of step 3: Farnesoic acid <=> Juvenile hormone III acid. Farnesoic acid + [Reduced NADPH---hemoprotein reductase] + Oxygen <=> Juvenile hormone III acid + [Oxidized NADPH---hemoprotein reductase] + H2O (R10925, EC 1.14.14.128). Catalysed by methyl farnesoate epoxidase / farnesoate epoxidase: 119089751, 119091396, 119101642, 119102852, 119104409, 119104475, 119104495, 119104602, 119104834, 119104835, 119104836, 119104837, 119104838, 119104840, 119107626, 119108650, 119109044, 119109052, 119110551, 119110590.
(7) Juvenile hormone III acid <=> Juvenile hormone III. Juvenile hormone III acid + S-Adenosyl-L-methionine <=> Juvenile hormone III + S-Adenosyl-L-homocysteine (R08151, EC 2.1.1.325). Catalysed by juvenile hormone-III synthase: jhamt.

[NAD biosynthesis, aspartate => quinolinate => NAD (module M00115, partly present)]
(1) L-Aspartate <=> Iminoaspartate. L-Aspartate + NAD+ <=> Iminoaspartate + NADH + H+ (R07410, EC 1.4.1.21). Catalysed by aspartate dehydrogenase: 119109680, 119110711. Alternatively: L-Aspartate + NADP+ <=> Iminoaspartate + NADPH + H+ (R07407, EC 1.4.1.21). Catalysed by aspartate dehydrogenase: 119109680, 119110711.
(2) Iminoaspartate <=> Quinolinate. Reaction R04292. No gene is listed for this step.
(3) Quinolinate <=> Nicotinate D-ribonucleotide. Reaction R03348. No gene is listed for this step.
(4) Nicotinate D-ribonucleotide <=> Deamino-NAD+. Reaction R03005 (Nmnat), as in step 8 of module M00912.
(5) Deamino-NAD+ <=> NAD+. Reaction R00257 (Nadsyn), as in step 9 of module M00912.

[Lipoic acid biosynthesis, plants and bacteria, octanoyl-ACP => dihydrolipoyl-E2/H (module M00881, partly present)]
(1) Octanoyl-[acp] <=> [Lipoyl-carrier protein E2]-N6-octanoyl-L-lysine. Octanoyl-[acp] + Lipoyl-carrier protein E2 <=> [Lipoyl-carrier protein E2]-N6-octanoyl-L-lysine + Acyl-carrier protein (R12427, EC 2.3.1.181). Catalysed by lipoyltransferase 1: Lipt1.
(2) [Lipoyl-carrier protein E2]-N6-octanoyl-L-lysine <=> Enzyme N6-(dihydrolipoyl)lysine. [Lipoyl-carrier protein E2]-N6-octanoyl-L-lysine + [Fe-S] cluster scaffold protein carrying a [4Fe-4S]2+ cluster + 2 S-Adenosyl-L-methionine + 2 Reduced [2Fe-2S] ferredoxin + 8 H+ <=> Enzyme N6-(dihydrolipoyl)lysine + [Fe-S] cluster scaffold protein + 2 Hydrogen sulfide + 4 Fe2+ + 2 L-Methionine + 2 5'-Deoxyadenosine + 2 Oxidized [2Fe-2S] ferredoxin (R12423, EC 2.8.1.8). Catalysed by lipoyl synthase: Las.
(3) From the substrate of step 1: Octanoyl-[acp] <=> [Glycine cleavage system H]-N6-octanoyl-L-lysine. Reaction R12428 (119093322, 119093323), as in step 1 of module M00883.
(4) [Glycine cleavage system H]-N6-octanoyl-L-lysine <=> Dihydrolipoylprotein. Reaction R12424 (Las), as in step 2 of module M00883.

[Betaine degradation, bacteria, betaine => pyruvate (module M00975, partly present)]
(1) Betaine <=> N,N-Dimethylglycine. Reaction R13016. No gene is listed for this step.
(2) N,N-Dimethylglycine <=> Sarcosine. Reaction R01565 (119096221, 119096222), as in step 2 of module M00974.
(3) Sarcosine <=> Glycine. Sarcosine + H2O + Oxygen <=> Glycine + Formaldehyde + Hydrogen peroxide (R00610, EC 1.5.3.1). Catalysed by sarcosine oxidase / L-pipecolate oxidase: 119108304, 119108312.
(4) Glycine <=> L-Serine. Reaction R00945 (119095392, 119095400, 119102210, 119102641), as in step 1 of module M00141.
(5) L-Serine <=> Pyruvate. L-Serine <=> Pyruvate + Ammonia (R00220, EC 4.3.1.17, 4.3.1.19). Catalysed by threonine dehydratase: 119102533, 119103290; L-serine/L-threonine ammonia-lyase: 119111384, 119111389.

[Guanine ribonucleotide degradation, GMP => Urate (module M00959, partly present)]
(1) GMP <=> Guanosine. GMP + H2O <=> Guanosine + Orthophosphate (R01227, EC 3.1.3.5). Catalysed by 5'-nucleotidase: 119099105, 119099109, Nt5b; 5'-nucleotidase: 119094971, 119098061, 119098738, 119099017, 119101514, 119106797, 119109482, 119113633, 119113912, 119114168.
(2) Guanosine <=> Guanine. Reaction R02147. No gene is listed for this step.
(3) Guanine <=> Xanthine. Guanine + H2O <=> Xanthine + Ammonia (R01676, EC 3.5.4.3). Catalysed by guanine deaminase: 119093006, 119093007.
(4) Xanthine <=> Urate. Reaction R02103 (119091293, 119096475, ry, 119101191, 119101322), as in step 1 of module M00546. Alternatively: Reaction R02107 (119091293, 119096475, ry, 119101191, 119101322), as in step 1 of module M00546.

[Inositol phosphate metabolism, PI=> PIP2 => Ins(1,4,5)P3 => Ins(1,3,4,5)P4 (module M00130, partly present)]
(1) 1-Phosphatidyl-D-myo-inositol <=> 1-Phosphatidyl-1D-myo-inositol 4-phosphate. ATP + 1-Phosphatidyl-D-myo-inositol <=> ADP + 1-Phosphatidyl-1D-myo-inositol 4-phosphate (R03361, EC 2.7.1.67). Catalysed by phosphatidylinositol 4-kinase A: 119111129, 119112297; phosphatidylinositol 4-kinase type 2: 119111498, 119112120; phosphatidylinositol 4-kinase B: 119102343, fwd (119102535).
(2) 1-Phosphatidyl-1D-myo-inositol 4-phosphate <=> 1-Phosphatidyl-D-myo-inositol 4,5-bisphosphate. ATP + 1-Phosphatidyl-1D-myo-inositol 4-phosphate <=> ADP + 1-Phosphatidyl-D-myo-inositol 4,5-bisphosphate (R03469, EC 2.7.1.68). Catalysed by 1-phosphatidylinositol-4-phosphate 5-kinase: PIP4K (119096625), 119112034.
(3) 1-Phosphatidyl-D-myo-inositol 4,5-bisphosphate <=> D-myo-Inositol 1,4,5-trisphosphate. 1-Phosphatidyl-D-myo-inositol 4,5-bisphosphate + H2O <=> D-myo-Inositol 1,4,5-trisphosphate + 1,2-Diacyl-sn-glycerol (R03435, EC 3.1.4.11). Catalysed by phosphatidylinositol phospholipase C, gamma-1: 119093830, 119093993; phosphatidylinositol phospholipase C, delta: 119108627, 119108633; phosphatidylinositol phospholipase C, beta: 119091733; phosphatidylinositol phospholipase C, epsilon: 119112923.
(4) D-myo-Inositol 1,4,5-trisphosphate <=> 1D-myo-Inositol 1,3,4,5-tetrakisphosphate. Reaction R03433. No gene is listed for this step.

[Inositol phosphate metabolism, Ins(1,3,4,5)P4 => Ins(1,3,4)P3 => myo-inositol (module M00131, partly present)]
(1) 1D-myo-Inositol 1,3,4,5-tetrakisphosphate <=> 1D-myo-Inositol 1,3,4-trisphosphate. 1D-myo-Inositol 1,3,4,5-tetrakisphosphate + H2O <=> 1D-myo-Inositol 1,3,4-trisphosphate + Orthophosphate (R03430, EC 3.1.3.56). Catalysed by inositol polyphosphate 5-phosphatase INPP5A: 119089553, 119114953; inositol polyphosphate 5-phosphatase INPP5J/K: 119109930, 119109932.
(2) 1D-myo-Inositol 1,3,4-trisphosphate <=> D-myo-Inositol 3,4-bisphosphate. 1D-myo-Inositol 1,3,4-trisphosphate + H2O <=> D-myo-Inositol 3,4-bisphosphate + Orthophosphate (R03427, EC 3.1.3.57). Catalysed by inositol polyphosphate 1-phosphatase: 119114520.
(3) D-myo-Inositol 3,4-bisphosphate <=> 1D-myo-Inositol 3-phosphate. Reaction R04372. No gene is listed for this step.
(4) 1D-myo-Inositol 3-phosphate <=> myo-Inositol. 1D-myo-Inositol 3-phosphate + H2O <=> myo-Inositol + Orthophosphate (R01187, EC 3.1.3.25). Catalysed by myo-inositol-1(or 4)-monophosphatase: 119109514, 119110423.

[Melatonin biosynthesis, animals, tryptophan => serotonin => melatonin (module M00037, partly present)]
(1) L-Tryptophan <=> 5-Hydroxy-L-tryptophan. Tetrahydrobiopterin + L-Tryptophan + Oxygen <=> 5-Hydroxy-L-tryptophan + Dihydrobiopterin + H2O (R01814, EC 1.14.16.4). Catalysed by tryptophan 5-monooxygenase: 119113741, 119113797, 119114133.
(2) 5-Hydroxy-L-tryptophan <=> Serotonin. 5-Hydroxy-L-tryptophan <=> Serotonin + CO2 (R02701, EC 4.1.1.28). Catalysed by aromatic-L-amino-acid/L-tryptophan decarboxylase: 119102213, 119104015, 119108579.
(3) Serotonin <=> N-Acetylserotonin. Reaction R02911. No gene is listed for this step.
(4) N-Acetylserotonin <=> Melatonin. Reaction R03130. No gene is listed for this step.

[Acylglycerol degradation (module M00098, partly present)]
(1) Triacylglycerol <=> 1,2-Diacyl-sn-glycerol. Triacylglycerol + H2O <=> 1,2-Diacyl-sn-glycerol + Fatty acid (R02250, EC 3.1.1.3). Catalysed by pancreatic triacylglycerol lipase: 119098955, 119101401, 119114150.
(2) 1,2-Diacyl-sn-glycerol <=> 1-Acylglycerol. 1,2-Diacyl-sn-glycerol + H2O <=> 1-Acylglycerol + Fatty acid (R02687, EC 3.1.1.3). Catalysed by pancreatic triacylglycerol lipase: 119098955, 119101401, 119114150.
(3) 1-Acylglycerol <=> Glycerol. Reaction R01351. No gene is listed for this step.

[Sulfoglycolipids biosynthesis, ceramide/1-alkyl-2-acylglycerol => sulfatide/seminolipid (module M00067, partly present)]
(1) N-Acylsphingosine <=> Galactosylceramide. Reaction R01500. No gene is listed for this step.
(2) Galactosylceramide <=> Sulfatide. 3'-Phosphoadenylyl sulfate + Galactosylceramide <=> Adenosine 3',5'-bisphosphate + Sulfatide (R04017, EC 2.8.2.11). Catalysed by galactosylceramide sulfotransferase: 119090590, 119097173, 119097175, 119097176, 119110445, 119113800, 119114225, 119114248, 119114347, 119114390.
(3) New starting compound: 1-Alkyl-2-acylglycerol <=> Galactosyl-1-alkyl-2-acylglycerol. Reaction R10804. No gene is listed for this step.
(4) Galactosyl-1-alkyl-2-acylglycerol <=> Seminolipid. 3'-Phosphoadenylyl sulfate + Galactosyl-1-alkyl-2-acylglycerol <=> Adenosine 3',5'-bisphosphate + Seminolipid (R10805, EC 2.8.2.11). Catalysed by galactosylceramide sulfotransferase: 119090590, 119097173, 119097175, 119097176, 119110445, 119113800, 119114225, 119114248, 119114347, 119114390.

[Phosphatidylcholine (PC) biosynthesis, choline => PC (module M00090, partly present)]
(1) Choline <=> Choline phosphate. ATP + Choline <=> ADP + Choline phosphate (R01021, EC 2.7.1.32). Catalysed by choline/ethanolamine kinase: 119091417, 119107777, 119108719.
(2) Choline phosphate <=> CDP-choline. CTP + Choline phosphate <=> Diphosphate + CDP-choline (R01890, EC 2.7.7.15). Catalysed by choline-phosphate cytidylyltransferase: 119110237, 119110432.
(3) CDP-choline <=> Phosphatidylcholine. Reaction R01321. No gene is listed for this step.

[Phosphatidylethanolamine (PE) biosynthesis, PA => PS => PE (module M00093, partly present)]
(1) Phosphatidate <=> CDP-diacylglycerol. CTP + Phosphatidate <=> Diphosphate + CDP-diacylglycerol (R01799, EC 2.7.7.41). Catalysed by phosphatidate cytidylyltransferase: Cds (119090905).
(2) CDP-diacylglycerol <=> Phosphatidylserine. Reaction R01800. No gene is listed for this step.
(3) Phosphatidylserine <=> Phosphatidylethanolamine. Phosphatidylserine <=> Phosphatidylethanolamine + CO2 (R02055, EC 4.1.1.65). Catalysed by phosphatidylserine decarboxylase: 119112485, 119112837.

[UDP-GlcA biosynthesis, myo-inositol => GlcA => UDP-GlcA (module M00994, partly present)]
(1) myo-Inositol <=> D-Glucuronate. myo-Inositol + Oxygen <=> D-Glucuronate + H2O (R01184, EC 1.13.99.1). Catalysed by inositol oxygenase: 119099051, 119099227.
(2) D-Glucuronate <=> D-Glucuronate 1-phosphate. ATP + D-Glucuronate <=> ADP + D-Glucuronate 1-phosphate (R01476, EC 2.7.1.43). Catalysed by glucuronokinase: 119093548.
(3) D-Glucuronate 1-phosphate <=> UDP-glucuronate. Reaction R01381. No gene is listed for this step.

[Further reactions]
  (25R)-3alpha,7alpha,12alpha-Trihydroxy-5beta-cholestan-26-oyl-CoA <=> (25S)-3alpha,7alpha,12alpha-Trihydroxy-5beta-cholestan-26-oyl-CoA (R08734, EC 5.1.99.4). Catalysed by alpha-methylacyl-CoA racemase: Amacr (119100956).
  (25R)-3alpha,7alpha-Dihydroxy-5beta-cholestanoyl-CoA <=> (25S)-3alpha,7alpha-Dihydroxy-5beta-cholestanoyl-CoA (R08739, EC 5.1.99.4). Catalysed by alpha-methylacyl-CoA racemase: Amacr.
  Delta7-Avenasterol <=> 5-Dehydroavenasterol. Delta7-Avenasterol + 2 Ferrocytochrome b5 + Oxygen + 2 H+ <=> 5-Dehydroavenasterol + 2 Ferricytochrome b5 + 2 H2O (R07486, EC 1.14.19.20). Catalysed by Delta7-sterol 5-desaturase: 119094858.
  5-Dehydroavenasterol <=> Isofucosterol (R07487, EC 1.3.1.21). Catalysed by 7-dehydrocholesterol reductase: 119093227, 119093228, 119093748.
  Isofucosterol <=> beta-Sitosterol. Isofucosterol + NADPH + H+ <=> beta-Sitosterol + NADP+ (R07488, EC 1.3.1.-). Catalysed by Delta24-sterol reductase: 119089646, 119089745, 119112376.
  Episterol <=> 5-Dehydroepisterol. Episterol + 2 Ferrocytochrome b5 + Oxygen + 2 H+ <=> 5-Dehydroepisterol + 2 Ferricytochrome b5 + 2 H2O (R07491, EC 1.14.19.20). Catalysed by Delta7-sterol 5-desaturase: 119094858.
  5-Dehydroepisterol <=> 24-Methylenecholesterol (R07492, EC 1.3.1.21). Catalysed by 7-dehydrocholesterol reductase: 119093227, 119093228, 119093748.
  24-Methylenecholesterol <=> Campesterol. 24-Methylenecholesterol + NADPH + H+ <=> Campesterol + NADP+ (R07493, EC 1.3.1.-). Catalysed by Delta24-sterol reductase: 119089646, 119089745, 119112376.
  (3S)-Citramalyl-CoA <=> Acetyl-CoA + Pyruvate (R00237, EC 4.1.3.25). Catalysed by (S)-citramalyl-CoA lyase: 119103633, 119103753.
  4,4-Dimethyl-5alpha-cholesta-8,14,24-trien-3beta-ol <=> 14-Demethyllanosterol. 14-Demethyllanosterol + NADP+ <=> 4,4-Dimethyl-5alpha-cholesta-8,14,24-trien-3beta-ol + NADPH + H+ (R05639, EC 1.3.1.70). Catalysed by Delta14-sterol reductase (lamin-B receptor): 119093117, 119094370.
  Zymosterol <=> 5alpha-Cholest-8-en-3beta-ol. Zymosterol + NADPH + H+ <=> 5alpha-Cholest-8-en-3beta-ol + NADP+ (R07498, EC 1.3.1.72). Catalysed by Delta24-sterol reductase: 119089646, 119089745, 119112376.
  Lathosterol <=> 7-Dehydrocholesterol. Lathosterol + 2 Ferrocytochrome b5 + Oxygen + 2 H+ <=> 7-Dehydrocholesterol + 2 Ferricytochrome b5 + 2 H2O (R07215, EC 1.14.19.20). Catalysed by Delta7-sterol 5-desaturase: 119094858.
  7-Dehydrocholesterol <=> Cholesterol. Cholesterol + NAD+ <=> 7-Dehydrocholesterol + NADH + H+ (R01451, EC 1.3.1.21). Catalysed by 7-dehydrocholesterol reductase: 119093227, 119093228, 119093748.
  7-Dehydrocholesterol <=> Cholesterol. Cholesterol + NADP+ <=> 7-Dehydrocholesterol + NADPH + H+ (R01456, EC 1.3.1.21). Catalysed by 7-dehydrocholesterol reductase: 119093227, 119093228, 119093748.
  OPC8-CoA <=> trans-2-Enoyl-OPC8-CoA. OPC8-CoA + FAD <=> trans-2-Enoyl-OPC8-CoA + FADH2 (R07888, EC 1.3.3.6). Catalysed by acyl-CoA oxidase: 119091994, ACOX1, 119112728.
  OPC6-CoA <=> trans-2-Enoyl-OPC6-CoA. OPC6-CoA + FAD <=> trans-2-Enoyl-OPC6-CoA + FADH2 (R07892, EC 1.3.3.6). Catalysed by acyl-CoA oxidase: 119091994, ACOX1, 119112728.
  OPC4-CoA <=> trans-2-Enoyl-OPC4-CoA. OPC4-CoA + FAD <=> trans-2-Enoyl-OPC4-CoA + FADH2 (R07896, EC 1.3.3.6). Catalysed by acyl-CoA oxidase: 119091994, ACOX1, 119112728.
  4-Coumarate <=> p-Coumaroyl-CoA. ATP + 4-Coumarate + CoA <=> AMP + Diphosphate + p-Coumaroyl-CoA (R01616, EC 6.2.1.12). Catalysed by 4-coumarate--CoA ligase: 119103126.
  Pyruvate <=> Oxaloacetate. ATP + Pyruvate + HCO3- <=> ADP + Orthophosphate + Oxaloacetate (R00344, EC 6.4.1.1). Catalysed by pyruvate carboxylase: 119107244, 119108265, 119108271.
  Citrate <=> Acetyl-CoA. ATP + Citrate + CoA <=> ADP + Orthophosphate + Acetyl-CoA + Oxaloacetate (R00352, EC 2.3.3.8). Catalysed by ATP citrate (pro-S)-lyase: ATPCL (119096431).
  (2S)-Ethylmalonyl-CoA <=> (2R)-Ethylmalonyl-CoA (R09979, EC 5.1.99.1). Catalysed by methylmalonyl-CoA/ethylmalonyl-CoA epimerase: 119090436, 119090529.
  2-Oxoglutarate <=> L-Glutamate. L-Glutamate + NADP+ + H2O <=> 2-Oxoglutarate + Ammonia + NADPH + H+ (R00248, EC 1.4.1.3). Catalysed by glutamate dehydrogenase (NAD(P)+): Gdh (119104473).
  D-Erythrose 4-phosphate + Glycerone phosphate <=> Sedoheptulose 1,7-bisphosphate. Sedoheptulose 1,7-bisphosphate <=> Glycerone phosphate + D-Erythrose 4-phosphate (R01829, EC 4.1.2.13). Catalysed by fructose-bisphosphate aldolase, class I: 119095848, 119095850, 119095876, 119112060.
  3-Methyl-2-oxobutanoic acid <=> L-Valine. L-Valine + 2-Oxoglutarate <=> 3-Methyl-2-oxobutanoic acid + L-Glutamate (R01214, EC 2.6.1.42). Catalysed by branched-chain amino acid aminotransferase: Bcat.
  (S)-3-Methyl-2-oxopentanoic acid <=> L-Isoleucine. L-Isoleucine + 2-Oxoglutarate <=> (S)-3-Methyl-2-oxopentanoic acid + L-Glutamate (R02199, EC 2.6.1.42). Catalysed by branched-chain amino acid aminotransferase: Bcat.
  D-Glycerate <=> 2-Phospho-D-glycerate. D-Glycerate + ATP <=> 2-Phospho-D-glycerate + ADP (R08572, EC 2.7.1.165). Catalysed by glycerate 2-kinase: 119106037.
  L-Glutamate <=> L-Glutamyl-tRNA(Glu). tRNA(Glu) + L-Glutamate + ATP <=> L-Glutamyl-tRNA(Glu) + Diphosphate + AMP (R05578, EC 6.1.1.17). Catalysed by glutamyl-tRNA synthetase: 119096918, 119097564; bifunctional glutamyl/prolyl-tRNA synthetase: 119100287, 119100857.
  Malonyl-[acp] methyl ester <=> 3-Ketoglutaryl-[acp] methyl ester. Malonyl-[acp] methyl ester + Malonyl-[acyl-carrier protein] <=> 3-Ketoglutaryl-[acp] methyl ester + CO2 + Acyl-carrier protein (R10115, EC 2.3.1.179). Catalysed by 3-oxoacyl-[acyl-carrier-protein] synthase II: 119094179, 119111128.
  Glutaryl-[acp] methyl ester <=> 3-Ketopimeloyl-[acp] methyl ester. Glutaryl-[acp] methyl ester + Malonyl-[acyl-carrier protein] <=> 3-Ketopimeloyl-[acp] methyl ester + CO2 + Acyl-carrier protein (R10119, EC 2.3.1.179). Catalysed by 3-oxoacyl-[acyl-carrier-protein] synthase II: 119094179, 119111128.
  Uridine <=> alpha-D-Ribose 1-phosphate. Uridine + Orthophosphate <=> Uracil + alpha-D-Ribose 1-phosphate (R01876, EC 2.4.2.3). Catalysed by uridine phosphorylase: 119111206, 119111859, 119112979, 119114808.
  Riboflavin <=> FMN. ATP + Riboflavin <=> ADP + FMN (R00549, EC 2.7.1.26). Catalysed by riboflavin kinase: 119090453, 119106886.
  L-Cystathionine <=> L-Homocysteine. L-Cystathionine + H2O <=> L-Homocysteine + Ammonia + Pyruvate (R01286, EC 4.4.1.13). Catalysed by kynurenine---oxoglutarate transaminase / cysteine-S-conjugate beta-lyase / glutamine---phenylpyruvate transaminase: 119099979, 119101247.
  Cob(II)yrinate a,c diamide <=> Adenosyl cobyrinate a,c diamide. 2 ATP + 2 Cob(II)yrinate a,c diamide + [Reduced NADPH---hemoprotein reductase] <=> 2 Triphosphate + 2 Adenosyl cobyrinate a,c diamide + [Oxidized NADPH---hemoprotein reductase] (R12184, EC 2.5.1.17). Catalysed by cob(I)alamin adenosyltransferase: 119114857, 119114858.
  (GlcNAc)3 (Man)5 (Asn)1 <=> (GlcNAc)3 (Man)3 (Asn)1. G00013 + 2 H2O <=> G00014 + 2 alpha-D-Mannose (R05984, EC 3.2.1.114). Catalysed by alpha-mannosidase II: 119095240, 119095241.
  (GlcNAc)3 (Man)3 (Asn)1 <=> (GlcNAc)4 (Man)3 (Asn)1. UDP-N-acetyl-D-glucosamine + G00014 <=> UDP + G00015 (R05985, EC 2.4.1.143). Catalysed by alpha-1,6-mannosyl-glycoprotein beta-1,2-N-acetylglucosaminyltransferase: Mgat2 (119089648).
  (GlcNAc)4 (Man)3 (Asn)1 <=> (GlcNAc)5 (Man)3 (Asn)1. UDP-N-acetyl-D-glucosamine + G00015 <=> UDP + G00020 (R05987, EC 2.4.1.145). Catalysed by alpha-1,3-mannosylglycoprotein beta-1,4-N-acetylglucosaminyltransferase A/B: 119097118, 119097169.
  (GlcNAc)6 (Man)3 (Asn)1 <=> (GlcNAc)7 (Man)3 (Asn)1. UDP-N-acetyl-D-glucosamine + G00021 <=> UDP + G00022 (R05992, EC 2.4.1.201). Catalysed by alpha-1,3-mannosylglycoprotein beta-1,4-N-acetylglucosaminyltransferase C: 119098206.
  5-Carboxy-2-pentenoyl-CoA <=> (3S)-3-Hydroxyadipyl-CoA. 5-Carboxy-2-pentenoyl-CoA + H2O <=> (3S)-3-Hydroxyadipyl-CoA (R06942, EC 4.2.1.17). Catalysed by enoyl-CoA hydratase: 119092423, 119095333, 119095334, 119096091, 119107045; enoyl-CoA hydratase / long-chain 3-hydroxyacyl-CoA dehydrogenase: Mtpalpha.
  (3S)-3-Hydroxyadipyl-CoA <=> 3-Oxoadipyl-CoA. (3S)-3-Hydroxyadipyl-CoA + NAD+ <=> 3-Oxoadipyl-CoA + NADH + H+ (R06941, EC 1.1.1.35). Catalysed by 3-hydroxyacyl-CoA dehydrogenase: 119104630.
  D-Fructose 6-phosphate <=> D-Mannose 6-phosphate. D-Mannose 6-phosphate <=> D-Fructose 6-phosphate (R00772, EC 5.3.1.8). Catalysed by mannose-6-phosphate isomerase: 119109637, 119110410.
  Oxaloacetate <=> L-Aspartate. L-Aspartate + 2-Oxoglutarate <=> Oxaloacetate + L-Glutamate (R00355, EC 2.6.1.1). Catalysed by aspartate aminotransferase, cytoplasmic: 119089504, 119089506; aspartate aminotransferase, mitochondrial: 119093709.
  Pyruvate <=> L-Alanine. L-Alanine + 2-Oxoglutarate <=> Pyruvate + L-Glutamate (R00258, EC 2.6.1.2). Catalysed by alanine transaminase: 119098624.
  7,8-Dihydroneopterin 3'-triphosphate <=> 6-Carboxy-5,6,7,8-tetrahydropterin. 7,8-Dihydroneopterin 3'-triphosphate + H2O <=> 6-Carboxy-5,6,7,8-tetrahydropterin + Acetaldehyde + Triphosphate (R09959, EC 4.1.2.50). Catalysed by 6-pyruvoyltetrahydropterin/6-carboxytetrahydropterin synthase: pr.
  Acetate <=> Acetyl-CoA. ATP + Acetate + CoA <=> AMP + Diphosphate + Acetyl-CoA (R00235, EC 6.2.1.1). Catalysed by acetyl-CoA synthetase: 119099256, 119103660, 119103671, 119105811.
  L-Gulonate <=> L-Gulono-1,4-lactone. L-Gulono-1,4-lactone + H2O <=> L-Gulonate (R02933, EC 3.1.1.17). Catalysed by gluconolactonase: 119096486, 119110544.
  2-Oxo-3-hydroxy-4-phosphobutanoate <=> O-Phospho-4-hydroxy-L-threonine. O-Phospho-4-hydroxy-L-threonine + 2-Oxoglutarate <=> 2-Oxo-3-hydroxy-4-phosphobutanoate + L-Glutamate (R05085, EC 2.6.1.52). Catalysed by phosphoserine aminotransferase: 119112258.
  Pyridoxine phosphate <=> Pyridoxal phosphate. Pyridoxine phosphate + Oxygen <=> Hydrogen peroxide + Pyridoxal phosphate (R00278, EC 1.4.3.5). Catalysed by pyridoxamine 5'-phosphate oxidase: 119109436.
  Phosphoenolpyruvate <=> 3-Phosphonopyruvate (R00661, EC 5.4.2.9). Catalysed by phosphoenolpyruvate phosphomutase: 119098639.
  3-Phosphonopyruvate <=> Phosphonoacetaldehyde. 3-Phosphonopyruvate <=> Phosphonoacetaldehyde + CO2 (R04053, EC 4.1.1.82). Catalysed by phosphonopyruvate decarboxylase: 119111117, 119111763.
  Thiamin monophosphate <=> Thiamine. Thiamin monophosphate + H2O <=> Thiamine + Orthophosphate (R02135, EC 3.1.3.1, 3.1.3.2). Catalysed by alkaline phosphatase: 119094965, 119096428, 119096429, 119099265, 119102909, 119102910, 119102911, 119102924, 119102925, 119103039, 119103040, 119103869, 119107321, 119109487, 119111028, 119111031, 119112867; low molecular weight phosphotyrosine protein phosphatase: 119107902, 119108475.
  Thiamine <=> Thiamin diphosphate. ATP + Thiamine <=> AMP + Thiamin diphosphate (R00619, EC 2.7.6.2). Catalysed by thiamine pyrophosphokinase: 119111917.
  L-Tryptophan <=> Tryptamine. L-Tryptophan <=> Tryptamine + CO2 (R00685, EC 4.1.1.105, 4.1.1.28). Catalysed by aromatic-L-amino-acid/L-tryptophan decarboxylase: 119102213, 119104015, 119108579.
  17alpha-Hydroxyprogesterone <=> 5alpha-Pregnan-17alpha-ol-3,20-dione. 5alpha-Pregnan-17alpha-ol-3,20-dione + NADP+ <=> 17alpha-Hydroxyprogesterone + NADPH + H+ (R13215, EC 1.3.1.22). Catalysed by 3-oxo-5-alpha-steroid 4-dehydrogenase 1: 119103408.
  [Protein]-L-serine + UDP-N-acetyl-D-galactosamine <=> Tn antigen. UDP-N-acetyl-D-galactosamine + [Protein]-L-serine <=> UDP + Tn antigen (R05907, EC 2.4.1.41). Catalysed by polypeptide N-acetylgalactosaminyltransferase: 119090706, 119092611, 119093276, 119093444, 119093545, 119094347, 119096230, 119096232, Pgant5 (119096379), 119097062, 119098982, 119098992, 119105657, 119109490, 119112461.
  Tn antigen <=> Thomsen-Friedenreich antigen. UDP-D-galactose + Tn antigen <=> UDP + Thomsen-Friedenreich antigen (R05908, EC 2.4.1.122). Catalysed by glycoprotein-N-acetylgalactosamine 3-beta-galactosyltransferase: 119090058.
  L-Threonine <=> 2-Oxobutanoate. L-Threonine <=> 2-Oxobutanoate + Ammonia (R00996, EC 4.3.1.19). Catalysed by threonine dehydratase: 119102533, 119103290; L-serine/L-threonine ammonia-lyase: 119111384, 119111389.
  L-Cystathionine <=> L-Cysteine. L-Cystathionine + H2O <=> L-Cysteine + Ammonia + 2-Oxobutanoate (R01001, EC 4.4.1.1). Catalysed by cystathionine gamma-lyase: 119096316, 119097133, 119097186, Cth (119107061).
  N-Acetyl-D-mannosamine 6-phosphate <=> N-Acetylneuraminate 9-phosphate. N-Acetylneuraminate 9-phosphate + Orthophosphate <=> N-Acetyl-D-mannosamine 6-phosphate + Phosphoenolpyruvate + H2O (R04435, EC 2.5.1.56, 2.5.1.57). Catalysed by sialic acid synthase: 119112814, 119113236.
  N-Acetylneuraminate <=> CMP-N-acetylneuraminate. CTP + N-Acetylneuraminate <=> Diphosphate + CMP-N-acetylneuraminate (R01117, EC 2.7.7.43). Catalysed by N-acylneuraminate/3-deoxy-D-glycero-D-galacto-nononate cytidylyltransferase: Csas (119095530).
  L-Tyrosine <=> Tyramine. L-Tyrosine <=> Tyramine + CO2 (R00736, EC 4.1.1.28). Catalysed by aromatic-L-amino-acid/L-tryptophan decarboxylase: 119102213, 119104015, 119108579.
  Ammonia <=> L-Glutamine. ATP + L-Glutamate + Ammonia <=> ADP + Orthophosphate + L-Glutamine (R00253, EC 6.3.1.2). Catalysed by glutamine synthetase: 119090968, 119093643, 119093765, 119099905, 119103285.
  (2R)-3-Sulfolactate <=> 3-Sulfopyruvate. (2R)-3-Sulfolactate + NAD+ <=> 3-Sulfopyruvate + NADH + H+ (R07136, EC 1.1.1.37). Catalysed by malate dehydrogenase: 119099970, 119100714, 119100716; malate dehydrogenase: Mdh2.
  N-Acetylornithine <=> L-Ornithine. N-Acetylornithine + H2O <=> Acetate + L-Ornithine (R00669, EC 3.5.1.14). Catalysed by aminoacylase: 119090565.
  L-Aspartate <=> beta-Alanine. L-Aspartate <=> beta-Alanine + CO2 (R00489, EC 4.1.1.11, 4.1.1.15). Catalysed by glutamate decarboxylase: Gad1; sulfinoalanine decarboxylase / aspartate 1-decarboxylase: 119093380, 119100639.
  Acetoacetate <=> (R)-3-Hydroxybutanoate. (R)-3-Hydroxybutanoate + NAD+ <=> Acetoacetate + NADH + H+ (R01361, EC 1.1.1.30). Catalysed by 3-hydroxybutyrate dehydrogenase: 119098787, 119114105.
  3-Aminopropanal <=> beta-Alanine. 3-Aminopropanal + NAD+ + H2O <=> beta-Alanine + NADH + H+ (R00904, EC 1.2.1.3, 1.2.1.5). Catalysed by aldehyde dehydrogenase (NAD+): 119091713, 119113687, 119113735; aldehyde dehydrogenase (NAD(P)+): 119090350, 119090352, 119111757; aldehyde dehydrogenase family 9 member A1: 119110450, 119110456; aldehyde dehydrogenase family 7 member A1: Aldh7A1.
  N-Acetyl-alpha-D-galactosamine 1-phosphate <=> UDP-N-acetyl-D-galactosamine. UTP + N-Acetyl-alpha-D-galactosamine 1-phosphate <=> Diphosphate + UDP-N-acetyl-D-galactosamine (R10183, EC 2.7.7.83). Catalysed by UDP-N-acetylglucosamine/UDP-N-acetylgalactosamine diphosphorylase: 119097542, 119097633, 119113230.
  Androstenedione <=> Testosterone. Testosterone + NAD+ <=> Androstenedione + NADH + H+ (R01836, EC 1.1.1.239). Catalysed by 17beta-estradiol 17-dehydrogenase / 3alpha(17beta)-hydroxysteroid dehydrogenase (NAD+) / 3-oxoacyl-[acyl-carrier protein] reductase alpha subunit: 119095669, 119109603.
  Testosterone <=> Dihydrotestosterone. Dihydrotestosterone + NADP+ <=> Testosterone + NADPH + H+ (R02497, EC 1.3.1.22). Catalysed by 3-oxo-5-alpha-steroid 4-dehydrogenase 1: 119103408; 3-oxo-5-alpha-steroid 4-dehydrogenase 3 / polyprenol reductase: 119091273.
  (S)-Malate <=> Pyruvate + CO2. (S)-Malate + NADP+ <=> Pyruvate + CO2 + NADPH + H+ (R00216, EC 1.1.1.40). Catalysed by malate dehydrogenase (oxaloacetate-decarboxylating)(NADP+): 119100920, 119102581.
  Sulfate <=> Adenylyl sulfate. ATP + Sulfate <=> Diphosphate + Adenylyl sulfate (R00529, EC 2.7.7.4). Catalysed by 3'-phosphoadenosine 5'-phosphosulfate synthase: 119104506, 119104509.
  Adenylyl sulfate <=> 3'-Phosphoadenylyl sulfate. ATP + Adenylyl sulfate <=> ADP + 3'-Phosphoadenylyl sulfate (R00509, EC 2.7.1.25). Catalysed by 3'-phosphoadenosine 5'-phosphosulfate synthase: 119104506, 119104509.
  2,5-Dioxopentanoate <=> 2-Oxoglutarate. 2,5-Dioxopentanoate + NADP+ + H2O <=> 2-Oxoglutarate + NADPH + H+ (R00264, EC 1.2.1.3). Catalysed by aldehyde dehydrogenase (NAD+): 119091713, 119113687, 119113735.
  C22964 <=> C22965. C22964 + Stearoyl-CoA <=> C22965 + CoA (R13396, EC 2.3.1.-). Catalysed by post-GPI attachment to proteins factor 2: 119093907.
  Phenylpyruvate <=> L-Phenylalanine. L-Phenylalanine + 2-Oxoglutarate <=> Phenylpyruvate + L-Glutamate (R00694, EC 2.6.1.1, 2.6.1.5). Catalysed by tyrosine aminotransferase: Tat; aspartate aminotransferase, cytoplasmic: 119089504, 119089506; aspartate aminotransferase, mitochondrial: 119093709.
  1D-myo-Inositol 1,3,4,6-tetrakisphosphate <=> 1D-myo-Inositol 1,3,4,5,6-pentakisphosphate. ATP + 1D-myo-Inositol 1,3,4,6-tetrakisphosphate <=> ADP + 1D-myo-Inositol 1,3,4,5,6-pentakisphosphate (R03478, EC 2.7.1.140). Catalysed by inositol-polyphosphate multikinase: 119090459.
  L-Glutamate 5-semialdehyde <=> L-Glutamate. L-Glutamate 5-semialdehyde + NADP+ + H2O <=> L-Glutamate + NADPH + H+ (R13148, EC 1.2.1.88). Catalysed by 1-pyrroline-5-carboxylate dehydrogenase: P5CDh1 (119096333).
  D-Mannose 6-phosphate <=> 3-Deoxy-D-glycero-D-galacto-non-2-ulopyranosonate 9-phosphate. Phosphoenolpyruvate + D-Mannose 6-phosphate + H2O <=> 3-Deoxy-D-glycero-D-galacto-non-2-ulopyranosonate 9-phosphate + Orthophosphate (R11439, EC 2.5.1.132). Catalysed by sialic acid synthase: 119112814, 119113236.
  3-Deoxy-D-glycero-D-galacto-non-2-ulopyranosonate <=> CMP-3-deoxy-D-glycero-D-galacto-non-2-ulopyranosonate. CTP + 3-Deoxy-D-glycero-D-galacto-non-2-ulopyranosonate <=> Diphosphate + CMP-3-deoxy-D-glycero-D-galacto-non-2-ulopyranosonate (R11441, EC 2.7.7.92). Catalysed by N-acylneuraminate/3-deoxy-D-glycero-D-galacto-nononate cytidylyltransferase: Csas.
  UDP-glucuronate <=> UDP-D-xylose. UDP-glucuronate <=> UDP-D-xylose + CO2 (R01384, EC 4.1.1.35). Catalysed by UDP-glucuronate decarboxylase: 119096913, 119109502, 119109566.
  N-Acetyl-D-glucosamine <=> N-Acetyl-D-glucosamine 6-phosphate. ATP + N-Acetyl-D-glucosamine <=> ADP + N-Acetyl-D-glucosamine 6-phosphate (R01201, EC 2.7.1.59). Catalysed by N-acetylglucosamine kinase: 119090134, 119090438, 119093242.
  N-Acylsphingosine <=> Glucosylceramide. UDP-glucose + N-Acylsphingosine <=> UDP + Glucosylceramide (R01497, EC 2.4.1.80). Catalysed by ceramide glucosyltransferase: GlcT (119091880).
  Betaine aldehyde <=> Betaine. Betaine aldehyde + NAD+ + H2O <=> Betaine + NADH + 2 H+ (R02565, EC 1.2.1.8). Catalysed by aldehyde dehydrogenase family 7 member A1: Aldh7A1.
  Betaine aldehyde <=> Betaine. Betaine aldehyde + NADP+ + H2O <=> Betaine + NADPH + 2 H+ (R02566, EC 1.2.1.8). Catalysed by aldehyde dehydrogenase family 7 member A1: Aldh7A1.
  Lactosylceramide <=> Globotriaosylceramide. UDP-D-galactose + Lactosylceramide <=> UDP + Globotriaosylceramide (R05960, EC 2.4.1.228). Catalysed by lactosylceramide 4-alpha-galactosyltransferase: 119095421, 119095483, 119095787, 119095788, 119095790, 119097841, 119097843.
  Lc3Cer <=> Lc4Cer. UDP-D-galactose + Lc3Cer <=> UDP + Lc4Cer (R06006, EC 2.4.1.86). Catalysed by beta-1,3-galactosyltransferase 1: 119097760, 119097764, 119111341.
  L-Fucose 1-phosphate <=> GDP-L-fucose. GTP + L-Fucose 1-phosphate <=> Diphosphate + GDP-L-fucose (R01951, EC 2.7.7.30). Catalysed by fucose-1-phosphate guanylyltransferase: 119107348.
  Hexadecanoic acid <=> Palmitoyl-CoA. ATP + Hexadecanoic acid + CoA <=> AMP + Palmitoyl-CoA + Diphosphate (R01280, EC 6.2.1.3). Catalysed by long-chain-fatty-acid---CoA ligase: 119092286, 119092297, 119096375, 119102768, 119104449, 119110741, 119110746; long-chain-fatty-acid---CoA ligase: bgm (119094891), 119105765.
